Path2Models BMID000000140245: Reactions with no subsystem (part 5 of 9)
Organism: Mycobacterium rhodesiae (strain NBB3)
943 reactions and 1092 genes.

reaction | equation | compartment | EC | gene rule | PMID
MNXR63875_i | a biotinylated [BCCP dimer] + malonyl-CoA <-> a carboxylated-biotinylated [BCCP dimer] + acetyl-CoA(4-) | intracellular | 6.4.1.2 | MetaCyc_GI37_2674_MONOMER | -
MNXR38024_i | H(+) + CoA + mycothiol <-> acetyl-CoA(4-) + desacetylmycothiol | intracellular | 2.3.1.189 | MetaCyc_GI37_2563_MONOMER | -
MNXR22346_i | H2O + 3-[(3aS,4S,5R,7aS)-5-hydroxy-7a-methyl-1-oxo-octahydro-1H-inden-4-yl]-3-oxopropanoyl-CoA <-> H(+) + 3-[(3aS,4S,5R,7aS)-5-hydroxy-7a-methyl-1-oxo-octahydro-1H-indene-4-carboxylate + acetyl-CoA(4-) | intracellular | 3.1.2.- | - | -
MNXR63950_i | CoA + 3-oxo-5,6-dehydrosuberyl-CoA <-> acetyl-CoA(4-) + 2,3-dehydroadipyl-CoA | intracellular | 2.3.1.16, 2.3.1.n11 | MetaCyc_GI37_2610_MONOMER | -
MNXR63951_i | H2O + 2,3-dehydroadipyl-CoA <-> 3-hydroxyadipyl-CoA | intracellular | 4.2.1.17 | MetaCyc_GI37_87_MONOMER or MetaCyc_GI37_103_MONOMER or MetaCyc_GI37_128_MONOMER or MetaCyc_GI37_130_MONOMER or MetaCyc_GI37_132_MONOMER or MetaCyc_GI37_133_MONOMER or MetaCyc_GI37_135_MONOMER or MetaCyc_GI37_259_MONOMER or MetaCyc_GI37_371_MONOMER or MetaCyc_GI37_470_MONOMER or MetaCyc_GI37_736_MONOMER or MetaCyc_GI37_738_MONOMER or MetaCyc_GI37_790_MONOMER or MetaCyc_GI37_1187_MONOMER or MetaCyc_GI37_1510_MONOMER or MetaCyc_GI37_1524_MONOMER or MetaCyc_GI37_1727_MONOMER or MetaCyc_GI37_1973_MONOMER or MetaCyc_GI37_2275_MONOMER or MetaCyc_GI37_2314_MONOMER or MetaCyc_GI37_2346_MONOMER or MetaCyc_GI37_2440_MONOMER or MetaCyc_GI37_2474_MONOMER or MetaCyc_GI37_2676_MONOMER or MetaCyc_GI37_3018_MONOMER or MetaCyc_GI37_3323_MONOMER or MetaCyc_GI37_3359_MONOMER or MetaCyc_GI37_3426_MONOMER or MetaCyc_GI37_3499_MONOMER or MetaCyc_GI37_3500_MONOMER or MetaCyc_GI37_3587_MONOMER or MetaCyc_GI37_3596_MONOMER or MetaCyc_GI37_3895_MONOMER or MetaCyc_GI37_3899_MONOMER or MetaCyc_GI37_3927_MONOMER or MetaCyc_GI37_3943_MONOMER or MetaCyc_GI37_3958_MONOMER or MetaCyc_GI37_4008_MONOMER or MetaCyc_GI37_4044_MONOMER or MetaCyc_GI37_4092_MONOMER or MetaCyc_GI37_4165_MONOMER or MetaCyc_GI37_4218_MONOMER or MetaCyc_GI37_4468_MONOMER or MetaCyc_GI37_4705_MONOMER or MetaCyc_GI37_4729_MONOMER or MetaCyc_GI37_4738_MONOMER or MetaCyc_GI37_4872_MONOMER or MetaCyc_GI37_5168_MONOMER or MetaCyc_GI37_5286_MONOMER or MetaCyc_GI37_5661_MONOMER or MetaCyc_GI37_5801_MONOMER or MetaCyc_GI37_5960_MONOMER or MetaCyc_GI37_6057_MONOMER or MetaCyc_GI37_6059_MONOMER or MetaCyc_GI37_6062_MONOMER or MetaCyc_GI37_6065_MONOMER or MetaCyc_GI37_6066_MONOMER or MetaCyc_GI37_6067_MONOMER or MetaCyc_GI37_6164_MONOMER or MetaCyc_GI37_6170_MONOMER or MetaCyc_GI37_6179_MONOMER or MetaCyc_GI37_6181_MONOMER or MetaCyc_GI37_6183_MONOMER or MetaCyc_GI37_6184_MONOMER | -
MNXR62395_i | H(+) + acetyl-CoA(4-) + malonyl-CoA <-> CoA + CO(2) + acetoacetyl-CoA | intracellular | 2.3.1.194 | MetaCyc_GI37_2251_MONOMER | -
MNXR61848_i | diphosphate(3-) + AMP + acetoacetyl-CoA <-> CoA + acetoacetate + ATP | intracellular | 6.2.1.16 | MetaCyc_GI37_2251_MONOMER | -
MNXR64155_i | acetoacetate + succinyl-CoA <-> succinate(2-) + acetoacetyl-CoA | intracellular | 2.8.3.5 | MetaCyc_GI37_2273_MONOMER or MetaCyc_GI37_2274_MONOMER or MetaCyc_GI37_2939_MONOMER or MetaCyc_GI37_2940_MONOMER or MetaCyc_GI37_3214_MONOMER or MetaCyc_GI37_3215_MONOMER | -
MNXR62429_i | H(+) + NADH(2-) + acetoacetyl-CoA <-> (S)-3-hydroxybutanoyl-CoA(4-) + NAD(+) | intracellular | 1.1.1.35 | MetaCyc_GI37_1173_MONOMER or MetaCyc_GI37_2611_MONOMER | -
MNXR64077_i | H(+) + NADH(2-) + a trans-delta2-cis,cis-delta21,39-C58:3-[acp] <-> a cis,cis-delta21,39-C58:2-[acp] + NAD(+) | intracellular | 1.3.1.- | - | -
MNXR24504_i | a cis-delta21-39-hydroxy-40-methyl-C59:1-[acp] <-> a cis,cis-delta21,39-C58:2-[acp] | intracellular | 2.1.1.- | - | -
MNXR64064_i | H(+) + NADH(2-) + a trans-delta2-cis,cis-delta19,37-C56:3-[acp] <-> NAD(+) + a cis,cis-delta19-37-C56:2-[acp] | intracellular | 1.3.1.- | - | -
MNXR24468_i | a cis-delta19-37-hydroxy-38-methyl-C57:1-[acp] <-> a cis,cis-delta19-37-C56:2-[acp] | intracellular | 2.1.1.- | - | -
MNXR64071_i | a malonyl-[acp] + a cis,cis-delta19-37-C56:2-[acp] <-> a cis,cis-delta21,39-3-oxo-C58:2-[acp] + CO(2) + holo-[acyl-carrier protein] | intracellular | 2.3.1.179 | - | -
MNXR64074_i | H(+) + a cis,cis-delta21,39-3-oxo-C58:2-[acp] + NADPH <-> a cis,cis-delta21,39-3-hydroxyC58:2-[acp] + NADP(+) | intracellular | 1.1.1.100 | MetaCyc_GI37_4061_MONOMER | -
MNXR24560_i | a cis,cis-delta21,39-3-hydroxyC58:2-[acp] <-> a trans-delta2-cis,cis-delta21,39-C58:3-[acp] + H2O | intracellular | - | - | -
MNXR64025_i | H(+) + a cis,cis-delta17,35-3-oxo-C54:2-[acp] + NADPH <-> a cis,cis-delta17,35-3-hydroxyC54:2-[acp] + NADP(+) | intracellular | 1.1.1.100 | MetaCyc_GI37_4061_MONOMER | -
MNXR24463_i | a cis,cis-delta17,35-3-hydroxyC54:2-[acp] <-> a trans-delta2-cis,cis-delta17,35-C54:3-[acp] + H2O | intracellular | - | - | -
MNXR64041_i | H(+) + NADH(2-) + a trans-delta2-cis,cis-delta17,35-C54:3-[acp] <-> a cis,cis-delta17,35-C54:2-[acp] + NAD(+) | intracellular | 1.3.1.- | - | -
MNXR64055_i | a cis,cis-delta17,35-C54:2-[acp] + a malonyl-[acp] <-> a cis,cis-delta19,37-3-oxo-C56:2-[acp] + CO(2) + holo-[acyl-carrier protein] | intracellular | 2.3.1.179 | - | -
MNXR64059_i | H(+) + a cis,cis-delta19,37-3-oxo-C56:2-[acp] + NADPH <-> a cis,cis-delta19,37-3-hydroxy-C56:2-[acp] + NADP(+) | intracellular | 1.1.1.100 | MetaCyc_GI37_4061_MONOMER | -
MNXR24528_i | a cis,cis-delta19,37-3-hydroxy-C56:2-[acp] <-> a trans-delta2-cis,cis-delta19,37-C56:3-[acp] + H2O | intracellular | - | - | -
MNXR23868_i | H(+) + NADPH + a 3-oxo-octanoyl-[acp] <-> a (R)-3-hydroxyoctanoyl-[acp] + NADP(+) | intracellular | 1.1.1.100 | MetaCyc_GI37_4061_MONOMER | -
MNXR24442_i | NADPH + a 3-oxo-behenoyl-[acp] <-> NADP(+) + a (R)-3-hydroxybehenoyl-[acp] | intracellular | 1.1.1.100 | MetaCyc_GI37_4061_MONOMER | -
MNXR24505_i | H2O + a trans-docos-2-enoyl-[acp] <-> a (R)-3-hydroxybehenoyl-[acp] | intracellular | 4.2.1.- | - | -
MNXR64011_i | H(+) + a cis,cis-delta13,31-3-oxo-C50:2-[acp] + NADPH <-> a cis,cis-delta13,31-3-hydroxy C50:2-[acp] + NADP(+) | intracellular | 1.1.1.100 | MetaCyc_GI37_4061_MONOMER | -
MNXR24416_i | a cis,cis-delta13,31-3-hydroxy C50:2-[acp] <-> a trans-delta2-cis,cis-delta13,31-C50:3-[acp] + H2O | intracellular | - | - | -
MNXR64014_i | H(+) + NADH(2-) + a trans-delta2-cis,cis-delta13,31-C50:3-[acp] <-> a cis,cis-delta13,31-C50:2-[acp] + NAD(+) | intracellular | 1.3.1.- | - | -
MNXR64016_i | a cis,cis-delta13,31-C50:2-[acp] + a malonyl-[acp] <-> a cis,cis-delta15,33-3-oxo-C52:2-[acp] + CO(2) + holo-[acyl-carrier protein] | intracellular | 2.3.1.179 | - | -
MNXR64017_i | H(+) + a cis,cis-delta15,33-3-oxo-C52:2-[acp] + NADPH <-> a cis,cis-delta15,33-3-hydroxy C52:2-[acp] + NADP(+) | intracellular | 1.1.1.100 | MetaCyc_GI37_4061_MONOMER | -
MNXR24427_i | a cis,cis-delta15,33-3-hydroxy C52:2-[acp] <-> a trans-delta2-cis,cis-delta15,33-C52:3-[acp] + H2O | intracellular | - | - | -
MNXR64019_i | H(+) + NADH(2-) + a trans-delta2-cis,cis-delta15,33-C52:3-[acp] <-> a cis,cis-delta15,33-C52:2-[acp] + NAD(+) | intracellular | 1.3.1.- | - | -
MNXR64090_i | a cis,cis-delta15,33-C52:2-[acp] + a malonyl-[acp] <-> a cis,cis-delta17,35-3-oxo-C54:2-[acp] + CO(2) + holo-[acyl-carrier protein] | intracellular | 2.3.1.179 | - | -
MNXR38007_i | 1-palmitoyl-sn-glycerol 3-phosphate + a palmitoyl-[acp] <-> dipalmitoyl phosphatidate + holo-[acyl-carrier protein] | intracellular | 2.3.1.51 | - | -
MNXR36854_i | H2O + an oleoyl-[acp] <-> oleate + holo-[acyl-carrier protein] | intracellular | 3.1.2.14 | - | -
MNXR37202_i | (KDO)2-(palmitoleoyl-myristoyl)-lipid A + holo-[acyl-carrier protein] <-> a myristoyl-[acp] + (KDO)2-(palmitoleoyl)-lipid IVA | intracellular | 2.3.1.- | MetaCyc_GI37_5484_MONOMER | -
MNXR37201_i | holo-[acyl-carrier protein] + Kdo2-lipid A(6-) <-> (KDO)2-(lauroyl)-lipid IVA + a myristoyl-[acp] | intracellular | 2.3.1.- | MetaCyc_GI37_5484_MONOMER | -
MNXR37885_i | CO(2) + a 3-oxo-palmitoyl-[acp] + holo-[acyl-carrier protein] <-> a myristoyl-[acp] + a malonyl-[acp] | intracellular | 2.3.1.41 | - | -
MNXR63797_i | H(+) + a myristoyl-[acp] + malonyl-CoA <-> CoA + CO(2) + a 3-oxo-palmitoyl-[acp] | intracellular | 2.3.1.41 | MetaCyc_GI37_4327_MONOMER | -
MNXR23882_i | H(+) + NADPH + a 3-oxo-palmitoyl-[acp] <-> an (R)-3-hydroxypalmitoyl-[acp] + NADP(+) | intracellular | 1.1.1.100 | MetaCyc_GI37_4061_MONOMER | -
MNXR23878_i | H(+) + NADPH + a 3-oxo-myristoyl-[acp] <-> NADP(+) + an (3R)-3-hydroxymyristoyl-[acp] | intracellular | 1.1.1.100 | MetaCyc_GI37_4061_MONOMER | -
MNXR64073_i | H(+) + a cis,cis-delta9,27-3-oxo-C46:2-[acp] + NADPH <-> a cis,cis-delta9,27-3-hydroxyC46:2-[acp] + NADP(+) | intracellular | 1.1.1.100 | MetaCyc_GI37_4061_MONOMER | -
MNXR24559_i | a cis,cis-delta9,27-3-hydroxyC46:2-[acp] <-> a trans-delta2-cis,cis-delta9,27-C46:3-[acp] + H2O | intracellular | - | - | -
MNXR64078_i | H(+) + NADH(2-) + a trans-delta2-cis,cis-delta9,27-C46:3-[acp] <-> a cis,cis-delta9,27-C46:2-[acp] + NAD(+) | intracellular | 1.3.1.- | - | -
MNXR64082_i | a cis,cis-delta11,29-3-oxo-C48:2-[acp] + CO(2) + holo-[acyl-carrier protein] <-> a cis,cis-delta9,27-C46:2-[acp] + a malonyl-[acp] | intracellular | 2.3.1.179 | - | -
MNXR64009_i | a cis-delta17-C36:1-[acp] + a malonyl-[acp] <-> a cis-delta19-3-oxo-C38:1-[acp] + CO(2) + holo-[acyl-carrier protein] | intracellular | 2.3.1.41 | - | -
MNXR64012_i | H(+) + a cis-delta19-3-oxo-C38:1-[acp] + NADPH <-> a cis-delta19-3-hydroxyC38:1-[acp] + NADP(+) | intracellular | 1.1.1.100 | MetaCyc_GI37_4061_MONOMER | -
MNXR24417_i | a cis-delta19-3-hydroxyC38:1-[acp] <-> a trans-delta2-cis-delta19-C38:2-[acp] + H2O | intracellular | - | - | -
MNXR64015_i | H(+) + NADH(2-) + a trans-delta2-cis-delta19-C38:2-[acp] <-> a cis-delta19-C38:1-[acp] + NAD(+) | intracellular | 1.3.1.- | - | -
MNXR64089_i | H(+) + NADH(2-) + a trans-delta2-cis,cis-delta11,29-C48:3-[acp] <-> a cis,cis-delta11,29-C48:2-[acp] + NAD(+) | intracellular | 1.3.1.- | - | -
MNXR64010_i | a cis,cis-delta11,29-C48:2-[acp] + a malonyl-[acp] <-> a cis,cis-delta13,31-3-oxo-C50:2-[acp] + CO(2) + holo-[acyl-carrier protein] | intracellular | 2.3.1.179 | - | -
MNXR63809_i | holo-[acyl-carrier protein] + malonyl-CoA <-> CoA + a malonate decarboxylase (malonyl form) | intracellular | 2.3.1.- | MetaCyc_GI37_4430_MONOMER | -
MNXR23978_i | H(+) + a malonate decarboxylase (malonyl form) <-> CO(2) + a malonate decarboxylase (acetyl form) | intracellular | 4.1.1.87 | - | -
MNXR23977_i | malonate(2-) + a malonate decarboxylase (acetyl form) <-> acetate + a malonate decarboxylase (malonyl form) | intracellular | 2.3.1.187 | - | -
MNXR61935_i | H2O + 13-sophorosyloxydocosanoate 6',6''-diacetate <-> H(+) + acetate + 13-[O(2')-β-D-glucopyranosyl-β-D-glucopyranosyloxy]docosanoate O(6'')-acetate | intracellular | 3.1.1.6 | MetaCyc_GI37_404_MONOMER | -
MNXR61934_i | H2O + 13-[O(2')-β-D-glucopyranosyl-β-D-glucopyranosyloxy]docosanoate O(6'')-acetate <-> H(+) + acetate + 13-[O(2')-β-D-glucopyranosyl-β-D-glucopyranosyloxy]docosanoate | intracellular | 3.1.1.6 | MetaCyc_GI37_404_MONOMER | -
RXN-13889 | a sophorosyloxyfatty acid 6',6''-diacetate: + H2O <-> a sophorosyloxyfatty acid O(6'')-acetate: + acetate + H(+) | intracellular | - | MetaCyc_GI37_404_MONOMER | -
MNXR49050_i | H(+) + acetate + 6-(alpha-D-glucosaminyl)-1-phosphatidyl-1D-myo-inositol <-> a 6-(N-acetyl-D-glucosaminyl)-1-phosphatidyl-1D-myo-inositol + H2O | intracellular | 3.5.1.89 | MetaCyc_GI37_1275_MONOMER | -
RXN-13890 | a sophorosyloxyfatty acid O(6'')-acetate: + H2O <-> a sophorosyloxyfatty acid: + acetate + H(+) | intracellular | - | MetaCyc_GI37_404_MONOMER | -
MNXR64029_i | H2O + 1D-myo-inositol 2-acetamido-2-deoxy-alpha-D-glucopyranoside <-> acetate + 6-(alpha-D-glucosazaniumyl)-1D-myo-inositol | intracellular | 3.5.1.103 | MetaCyc_GI37_3635_MONOMER | -
MNXR32316_i | H(+) + S-adenosyl-L-homocysteine + acetate + precorrin-6A <-> precorrin-5(8-) + S-adenosyl-L-methionine + H2O | intracellular | 2.1.1.152 | MetaCyc_GI37_3295_MONOMER | -
MNXR59168_i: S-adenosyl-L-methionine:tRNA 5-methylaminomethyl-2-thiouridine methyltransferase | H(+) + S-adenosyl-L-homocysteine + tRNA containing 5-methylaminomethyl-2-thiouridylate <-> S-adenosyl-L-methionine + a tRNA containing 5-aminomethyl-2-thiouridine | intracellular | 2.1.1.61 | MetaCyc_GI37_5944_MONOMER | -
MNXR36765_i | 2 H(+) + precorrin-4(8-) + S-adenosyl-L-homocysteine <-> S-adenosyl-L-methionine + precorrin-3B | intracellular | 2.1.1.131 | MetaCyc_GI37_5076_MONOMER | -
MNXR21572_i | N7-methylguanine527 in 16S rRNA + S-adenosyl-L-homocysteine <-> guanine527 in 16S rRNA + S-adenosyl-L-methionine | intracellular | 2.1.1.170 | MetaCyc_GI37_1811_MONOMER | -
MNXR20229_i | citrate + a [citrate-lyase] (acetyl form) <-> a [citrate-lyase] (citryl form) + acetate | intracellular | 2.8.3.10 | MetaCyc_GI37_3695_MONOMER or MetaCyc_GI37_4085_MONOMER or MetaCyc_GI37_5633_MONOMER or MetaCyc_GI37_5805_MONOMER | -
MNXR20228_i | oxaloacetate + a [citrate-lyase] (acetyl form) <-> a [citrate-lyase] (citryl form) | intracellular | 4.1.3.34 | MetaCyc_GI37_3695_MONOMER or MetaCyc_GI37_4085_MONOMER or MetaCyc_GI37_5633_MONOMER or MetaCyc_GI37_5805_MONOMER | -
MNXR63796_i | H(+) + a dodecanoyl-[acp] + malonyl-CoA <-> CoA + CO(2) + a 3-oxo-myristoyl-[acp] | intracellular | 2.3.1.41 | MetaCyc_GI37_4327_MONOMER | -
MNXR22886_i | H(+) + 3-methyl-2-oxobutanoate <-> CO(2) + isobutyraldehyde | intracellular | 4.1.1.72 | - | -
MNXR22890_i | H(+) + NADH(2-) + isobutyraldehyde <-> isobutanol + NAD(+) | intracellular | 1.1.1.1 | MetaCyc_GI37_3023_MONOMER or MetaCyc_GI37_3065_MONOMER | -
MNXR64063_i | H(+) + NADH(2-) + a trans-delta2-cis,cis-delta7,25-C44:3-[acp] <-> a cis,cis-delta7,25-C44:2-[acp] + NAD(+) | intracellular | 1.3.1.- | - | -
MNXR64069_i | a cis,cis-delta7,25-C44:2-[acp] + a malonyl-[acp] <-> a cis,cis-delta9,27-3-oxo-C46:2-[acp] + CO(2) + holo-[acyl-carrier protein] | intracellular | 2.3.1.179 | - | -
MNXR37315_i | a 3-oxo-cis-Δ7-tetradecenoyl-[acp] + CO(2) + holo-[acyl-carrier protein] <-> a cis-Δ5-dodecenoyl-[acp] + a malonyl-[acp] | intracellular | 2.3.1.41 | MetaCyc_GI37_4327_MONOMER | -
MNXR24132_i | H(+) + a trans-Δ3-cis-Δ5-dodecenoyl-[acp] + NADPH <-> a cis-Δ5-dodecenoyl-[acp] + NADP(+) | intracellular | 1.3.1.10 | - | -
MNXR23888_i | H(+) + a 3-oxo-petroslinoyl-[acp] + NADPH <-> a (R)-3-hydroxypetroselinoyl-[acp] + NADP(+) | intracellular | 1.1.1.100 | MetaCyc_GI37_4061_MONOMER | -
MNXR21506_i | H(+) + a 3-oxo-glutaryl-[acp] methyl ester + NADPH <-> a 3R-hydroxyglutaryl-[acp] methyl ester + NADP(+) | intracellular | 1.1.1.100 | MetaCyc_GI37_4061_MONOMER | -
MNXR64021_i | H(+) + a cis-delta11-3-oxo-C30:1-[acp] + NADPH <-> a cis-delta11-3-hydroxyC30:1-[acp] + NADP(+) | intracellular | 1.1.1.100 | MetaCyc_GI37_4061_MONOMER | -
MNXR24455_i | a cis-delta11-3-hydroxyC30:1-[acp] <-> a trans-delta2-cis-delta11-C30:2-[acp] + H2O | intracellular | - | - | -
MNXR64032_i | H(+) + NADH(2-) + a trans-delta2-cis-delta11-C30:2-[acp] <-> a cis-delta11-C30:1-[acp] + NAD(+) | intracellular | 1.3.1.- | - | -
MNXR64036_i | H(+) + NADH(2-) + a trans-delta2-cis,cis-delta5,23-C42:3-[acp] <-> a cis,cis-delta5,23-C42:2-[acp] + NAD(+) | intracellular | 1.3.1.- | - | -
MNXR64048_i | a cis,cis-delta5,23-C42:2-[acp] + a malonyl-[acp] <-> a cis,cis-delta7,25-3-oxo-C44:2-[acp] + CO(2) + holo-[acyl-carrier protein] | intracellular | 2.3.1.179 | - | -
MNXR64056_i | H(+) + a cis,cis-delta7,25-3-oxo-C44:2-[acp] + NADPH <-> a cis,cis-delta7,25-3-hydroxyC44:2-[acp] + NADP(+) | intracellular | 1.1.1.100 | MetaCyc_GI37_4061_MONOMER | -
MNXR24526_i | a cis,cis-delta7,25-3-hydroxyC44:2-[acp] <-> a trans-delta2-cis,cis-delta7,25-C44:3-[acp] + H2O | intracellular | - | - | -
MNXR20821_i | a 3-oxo-cerotoyl-[acp] + NADPH <-> a (R)-3-hydroxycerotoyl-[acp] + NADP(+) | intracellular | 2.3.1.- | - | -
MNXR20822_i | a (R)-3-hydroxycerotoyl-[acp] <-> a trans-hexacos-2-enoyl-[acp] + H2O | intracellular | 2.3.1.- | - | -
MNXR23892_i | H(+) + a 3-oxo-cis-vaccenoyl-[acp] + NADPH <-> a (R)-3-hydroxy-cis-vaccenoyl-[acp] + NADP(+) | intracellular | 1.1.1.100 | MetaCyc_GI37_4061_MONOMER | -
MNXR23893_i | a (R)-3-hydroxy-cis-vaccenoyl-[acp] <-> a cis-vaccen-2-enoyl-[acp] + H2O | intracellular | 4.2.1.59 | - | -
MNXR23894_i | H(+) + a cis-vaccen-2-enoyl-[acp] + NADPH <-> a cis-vaccenoyl-[acp] + NADP(+) | intracellular | - | - | -
MNXR37890_i | H(+) + cis-vaccenate + holo-[acyl-carrier protein] <-> a cis-vaccenoyl-[acp] + H2O | intracellular | 3.1.2.14 | - | -
MNXR20965_i | H(+) + a 3-oxo-cis-Δ7-tetradecenoyl-[acp] + NADPH <-> a 3R-hydroxy cis Δ7-tetradecenoyl-[acp] + NADP(+) | intracellular | 1.1.1.100 | MetaCyc_GI37_4061_MONOMER | -
MNXR20966_i | a 3R-hydroxy cis Δ7-tetradecenoyl-[acp] <-> a trans-Δ3-cis-Δ7-tetradecenoyl-[acp] + H2O | intracellular | 4.2.1.59 | - | -
MNXR20967_i | H(+) + a trans-Δ3-cis-Δ7-tetradecenoyl-[acp] + NADPH <-> a cis-Δ7-tetradecenoyl-[acp] + NADP(+) | intracellular | 1.3.1.10 | - | -
MNXR37316_i | a 3-oxo-cis-Δ9-hexadecenoyl-[acp] + CO(2) + holo-[acyl-carrier protein] <-> a cis-Δ7-tetradecenoyl-[acp] + a malonyl-[acp] | intracellular | 2.3.1.41 | - | -
MNXR64084_i | a cis-delta15-C34:1-[acp] + a malonyl-[acp] <-> a cis-delta17-3-oxo-C36:1-[acp] + CO(2) + holo-[acyl-carrier protein] | intracellular | 2.3.1.41 | - | -
MNXR64086_i | H(+) + a cis-delta17-3-oxo-C36:1-[acp] + NADPH <-> a cis-delta17-3-hydroxyC36:1-[acp] + NADP(+) | intracellular | 1.1.1.100 | - | -
MNXR24591_i | a cis-delta17-3-hydroxyC36:1-[acp] <-> a trans-delta2-cis-delta17-C36:2-[acp] + H2O | intracellular | - | - | -
MNXR64092_i | H(+) + NADH(2-) + a trans-delta2-cis-delta17-C36:2-[acp] <-> a cis-delta17-C36:1-[acp] + NAD(+) | intracellular | 1.3.1.- | - | -
MNXR22914_i | H(+) + NADH(2-) + 3-methylthiopropanal <-> 3-methylthiopropanol + NAD(+) | intracellular | 1.1.1.1 | MetaCyc_GI37_3023_MONOMER or MetaCyc_GI37_3065_MONOMER | -
MNXR21100_i | H(+) + NADH(2-) + 3-methoxy-4-hydroxyphenylglycolaldehyde <-> 3-methoxy-4-hydroxyphenylglycol + NAD(+) | intracellular | 1.1.1.1 | MetaCyc_GI37_3023_MONOMER or MetaCyc_GI37_3065_MONOMER | -
RXN66-478 | phytol + NAD(+) <-> phytenal: C20H38O + NADH(2-) + H(+) | intracellular | - | MetaCyc_GI37_3023_MONOMER or MetaCyc_GI37_3065_MONOMER | -
MNXR22348_i | NADH(2-) + H2O <-> (6S)-6beta-hydroxy-1,4,5,6-tetrahydronicotinamide adenine dinucleotide | intracellular | - | - | -
MNXR22349_i | NADH(2-) + H2O <-> (6R)-6beta-hydroxy-1,4,5,6-tetrahydronicotinamide adenine dinucleotide | intracellular | - | - | -
MNXR64057_i | H(+) + NADH(2-) + a trans-delta2-cis-delta15-C34:2-[acp] <-> a cis-delta15-C34:1-[acp] + NAD(+) | intracellular | 1.3.1.- | - | -
MNXR16261_i: 3-Methylbutanol:NAD(P) oxidoreductase | H(+) + NADH(2-) + 3-methylbutanal <-> isoamylol + NAD(+) | intracellular | 1.1.1.1, 1.1.1.265 | MetaCyc_GI37_3023_MONOMER or MetaCyc_GI37_3065_MONOMER | -
MNXR62107_i | H2O + NAD(+) + a primary alcohol <-> H(+) + NADH(2-) + alkyl hydroperoxide | intracellular | 1.8.1.- | MetaCyc_GI37_169_MONOMER or MetaCyc_GI37_1684_MONOMER or MetaCyc_GI37_1958_MONOMER | -
MNXR63926_i | thioredoxin + alkyl hydroperoxide <-> thioredoxin disulfide + H2O + a primary alcohol | intracellular | 1.11.1.15 | MetaCyc_GI37_1544_MONOMER or MetaCyc_GI37_3349_MONOMER or MetaCyc_GI37_4064_MONOMER or MetaCyc_GI37_4435_MONOMER or MetaCyc_GI37_5205_MONOMER | -
MNXR61450_i | [protein]-disulfide + H2O + a primary alcohol <-> alkyl hydroperoxide + 2 peptidyl-cysteine | intracellular | 1.11.1.15 | MetaCyc_GI37_1544_MONOMER or MetaCyc_GI37_3349_MONOMER or MetaCyc_GI37_4064_MONOMER or MetaCyc_GI37_4435_MONOMER or MetaCyc_GI37_5205_MONOMER | -
MNXR61487_i | a DNA containing 6-O-methylguanine + peptidyl-cysteine <-> DNA (without 6-O-methylguanine) + a protein-S-methyl-L-cysteine | intracellular | 2.1.1.63 | MetaCyc_GI37_3836_MONOMER or MetaCyc_GI37_5518_MONOMER | -
MNXR37387_i | a primary alcohol + 2 an oxidized cytochrome c550 <-> aldehyde + 2 a reduced cytochrome c550 | intracellular | 1.1.2.8 | MetaCyc_GI37_3023_MONOMER or MetaCyc_GI37_3065_MONOMER | -
MNXR37389_i: alcohol:azurin oxidoreductase | a primary alcohol + an oxidized azurin <-> aldehyde + a reduced azurin | intracellular | 1.1.9.1 | MetaCyc_GI37_3023_MONOMER or MetaCyc_GI37_3065_MONOMER | -
MNXR37386_i | 2 an oxidized cytochrome cL + a primary alcohol <-> 2 a reduced cytochrome cL + aldehyde | intracellular | 1.1.2.7 | MetaCyc_GI37_3023_MONOMER or MetaCyc_GI37_3065_MONOMER | -
MNXR59196_i: Glycerophosphodiester glycerophosphohydrolase | H2O + glycerol 1-phosphodiester <-> H(+) + sn-glycerol 3-phosphate(2-) + a primary alcohol | intracellular | 3.1.4.46 | MetaCyc_GI37_1912_MONOMER | -
MNXR55516_i | Ubiquinone-8 + sn-glycerol 3-phosphate(2-) <-> ubiquinol-8 + glycerone phosphate | intracellular | 1.1.5.3, 1.1.99.5 | MetaCyc_GI37_475_MONOMER or MetaCyc_GI37_1004_MONOMER or MetaCyc_GI37_4425_MONOMER or MetaCyc_GI37_5883_MONOMER | -
MNXR49865_i | glycerone phosphate + an electron-transfer-related quinol <-> an electron-transfer-related quinone + sn-glycerol 3-phosphate(2-) | intracellular | 1.1.5.3 | MetaCyc_GI37_475_MONOMER or MetaCyc_GI37_1004_MONOMER or MetaCyc_GI37_4425_MONOMER or MetaCyc_GI37_5883_MONOMER | -
MNXR49244_i | pyruvate + an electron-transfer-related quinol <-> an electron-transfer-related quinone + (R)-lactate | intracellular | 1.1.5.- | - | -
RXN-13805 | hexadecanedioyl-CoA: C37H60N7O19P3S + sn-glycerol 3-phosphate(2-) <-> CoA + 1-C16:0-DCA-2-LPA: C19H35O9P | intracellular | - | MetaCyc_GI37_4099_MONOMER | -
MNXR63856_i | sn-glycerol 1-phosphate(2-) + a diacylglycerol prolipoprotein <-> a prolipoprotein + sn-glycerol 3-phosphate(2-) | intracellular | - | MetaCyc_GI37_2791_MONOMER or MetaCyc_GI37_2845_MONOMER or MetaCyc_GI37_5198_MONOMER | -
MNXR7456_i: 2'-Deoxyribonucleoside triphosphate:oxydized-thioredoxin 2'-oxidoreductase | thioredoxin + ribonucleoside triphosphate <-> thioredoxin disulfide + H2O + 2'-deoxyribonucleoside triphosphate | intracellular | 1.17.4.2 | MetaCyc_GI37_5980_MONOMER or MetaCyc_GI37_6269_MONOMER | -
MNXR59141_i: Deoxynucleoside triphosphate:DNA deoxynucleotidyltransferase | 2'-deoxyribonucleoside triphosphate + DNA <-> diphosphate(3-) + DNA | intracellular | 2.7.7.31, 2.7.7.49, 2.7.7.7 | MetaCyc_GI37_540_MONOMER or MetaCyc_GI37_1818_MONOMER or MetaCyc_GI37_2063_MONOMER or MetaCyc_GI37_2161_MONOMER or MetaCyc_GI37_3281_MONOMER or MetaCyc_GI37_4261_MONOMER or MetaCyc_GI37_4601_MONOMER or MetaCyc_GI37_5247_MONOMER | -
MNXR61738_i | DNA + an alkylated nucleobase <-> an alkylated DNA + H2O | intracellular | 3.2.2.21 | MetaCyc_GI37_2483_MONOMER or MetaCyc_GI37_3837_MONOMER | -
MNXR36846_i | DNA <-> DNA + a nucleoside monophosphate | intracellular | 3.1.11.2 | MetaCyc_GI37_1241_MONOMER | -
MNXR36848_i | a nucleoside monophosphate <-> RNase II degradation substrate mRNA | intracellular | 3.1.13.1 | MetaCyc_GI37_514_MONOMER | -
MNXR37998_i | a tRNA precursor with a 5' extension and a long 3' trailer <-> a tRNA precursor with a 5' extension and a short 3' extension + a nucleoside monophosphate | intracellular | 3.1.13.1 | MetaCyc_GI37_514_MONOMER | -
MNXR24313_i | a polycistronic tRNA precursor <-> a tRNA precursor with a 5' extension and a short 3' extension + a polycistronic tRNA precursor | intracellular | 3.1.26.12 | MetaCyc_GI37_514_MONOMER | -
MNXR37999_i | ribonucleoside diphosphate + a tRNA precursor with a 5' extension <-> a tRNA precursor with a 5' extension and a short 3' extension + phosphate | intracellular | 2.7.7.56 | MetaCyc_GI37_3863_MONOMER | -
MNXR38001_i | a tRNA precursor with a 5' extension and a short 3' extension <-> a tRNA precursor with a 5' extension + a nucleoside monophosphate | intracellular | 3.1.13.5 | MetaCyc_GI37_5535_MONOMER | -
MNXR24308_i | a tRNA precursor with a 5' extension <-> a single-stranded RNA + an uncharged tRNA | intracellular | 3.1.26.5 | MetaCyc_GI37_514_MONOMER | -
MNXR19661_i | RNase E degradation substrate mRNA <-> a single-stranded RNA | intracellular | 3.1.26.12 | MetaCyc_GI37_514_MONOMER | -
MNXR24321_i | RNase E mRNA processing substrate <-> RNase E processing product mRNA + a single-stranded RNA | intracellular | 3.1.26.12 | MetaCyc_GI37_514_MONOMER | -
MNXR24322_i | 5S rRNA + 2 a single-stranded RNA <-> 9S rRNA | intracellular | 3.1.26.12 | MetaCyc_GI37_514_MONOMER | -
MNXR24323_i | RNase G degradation substrate mRNA <-> 2 a single-stranded RNA | intracellular | 3.1.26.12 | MetaCyc_GI37_514_MONOMER | -
MNXR19663_i | RNase III mRNA processing substrate <-> RNase III processing product mRNA + 2 a single-stranded RNA | intracellular | 3.1.26.3 | MetaCyc_GI37_514_MONOMER or MetaCyc_GI37_5861_MONOMER | -
MNXR19665_i | a tRNA precursor with a 5' extension and a short 3' extension <-> a single-stranded RNA + a tRNA precursor with a short 3' extension | intracellular | 3.1.26.5 | MetaCyc_GI37_514_MONOMER or MetaCyc_GI37_1815_MONOMER | -
MNXR38000_i | ribonucleoside diphosphate + an uncharged tRNA <-> a tRNA precursor with a short 3' extension + phosphate | intracellular | 2.7.7.56 | MetaCyc_GI37_3863_MONOMER | -
MNXR38002_i | a tRNA precursor with a short 3' extension <-> an uncharged tRNA + a nucleoside monophosphate | intracellular | 3.1.13.5 | MetaCyc_GI37_5535_MONOMER | -
MNXR37944_i | a tRNA precursor with a 5' extension and a long 3' trailer <-> a tRNA precursor with a 5' extension + a nucleoside monophosphate | intracellular | 3.1.13.1 | MetaCyc_GI37_3862_MONOMER | -
MNXR61640_i | a nucleoside monophosphate + polynucleotide <-> a tRNA precursor | intracellular | 3.1.13.5 | MetaCyc_GI37_5535_MONOMER | -
MNXR36946_i | H2O + ribonucleoside triphosphate <-> H(+) + diphosphate(3-) + a nucleoside monophosphate | intracellular | 3.6.1.19 | MetaCyc_GI37_423_MONOMER or MetaCyc_GI37_2826_MONOMER or MetaCyc_GI37_3658_MONOMER or MetaCyc_GI37_3865_MONOMER or MetaCyc_GI37_4684_MONOMER or MetaCyc_GI37_4770_MONOMER | -
MNXR61637_i | H2O + single-stranded DNA <-> a single-stranded oligodeoxyribonucleotide + a nucleoside monophosphate | intracellular | 3.1.11.6 | MetaCyc_GI37_3544_MONOMER or MetaCyc_GI37_3545_MONOMER | -
MNXR61639_i | H2O + oligonucleotide <-> a nucleoside monophosphate | intracellular | 3.1.13.3 | MetaCyc_GI37_4072_MONOMER | -
MNXR61655_i | H2O + a RNA-DNA hybrid <-> DNA + a nucleoside monophosphate | intracellular | 3.1.26.4 | MetaCyc_GI37_5398_MONOMER or MetaCyc_GI37_5837_MONOMER | -
MNXR37948_i | DNA <-> a nucleoside monophosphate | intracellular | 3.1.11.- | MetaCyc_GI37_3281_MONOMER | -
MNXR36914_i | DNA + 2,6-diamino-5-formamido-4-hydroxypyrimidine <-> a DNA containing ring-opened 7-methylguanine + H2O | intracellular | 3.2.2.23 | MetaCyc_GI37_466_MONOMER or MetaCyc_GI37_3297_MONOMER or MetaCyc_GI37_4118_MONOMER | -
MNXR55353_i | diphosphate(3-) + (Z)-15-tetracosenoyl-CoA + AMP <-> CoA + ATP + nervonate | intracellular | 6.2.1.3 | MetaCyc_GI37_104_MONOMER or MetaCyc_GI37_145_MONOMER or MetaCyc_GI37_265_MONOMER or MetaCyc_GI37_268_MONOMER or MetaCyc_GI37_808_MONOMER or MetaCyc_GI37_940_MONOMER or MetaCyc_GI37_995_MONOMER or MetaCyc_GI37_1028_MONOMER or MetaCyc_GI37_1032_MONOMER or MetaCyc_GI37_1046_MONOMER or MetaCyc_GI37_1052_MONOMER or MetaCyc_GI37_1155_MONOMER or MetaCyc_GI37_1323_MONOMER or MetaCyc_GI37_1391_MONOMER or MetaCyc_GI37_1432_MONOMER or MetaCyc_GI37_1494_MONOMER or MetaCyc_GI37_1525_MONOMER or MetaCyc_GI37_1587_MONOMER or MetaCyc_GI37_1941_MONOMER or MetaCyc_GI37_2261_MONOMER or MetaCyc_GI37_2315_MONOMER or MetaCyc_GI37_2326_MONOMER or MetaCyc_GI37_2386_MONOMER or MetaCyc_GI37_2612_MONOMER or MetaCyc_GI37_2668_MONOMER or MetaCyc_GI37_2701_MONOMER or MetaCyc_GI37_2703_MONOMER or MetaCyc_GI37_2941_MONOMER or MetaCyc_GI37_3012_MONOMER or MetaCyc_GI37_3015_MONOMER or MetaCyc_GI37_3026_MONOMER or MetaCyc_GI37_3394_MONOMER or MetaCyc_GI37_3431_MONOMER or MetaCyc_GI37_3659_MONOMER or MetaCyc_GI37_3669_MONOMER or MetaCyc_GI37_3885_MONOMER or MetaCyc_GI37_3892_MONOMER or MetaCyc_GI37_3934_MONOMER or MetaCyc_GI37_4045_MONOMER or MetaCyc_GI37_4047_MONOMER or MetaCyc_GI37_4162_MONOMER or MetaCyc_GI37_4243_MONOMER or MetaCyc_GI37_4725_MONOMER or MetaCyc_GI37_4739_MONOMER or MetaCyc_GI37_4751_MONOMER or MetaCyc_GI37_4957_MONOMER or MetaCyc_GI37_4979_MONOMER or MetaCyc_GI37_5147_MONOMER or MetaCyc_GI37_5163_MONOMER or MetaCyc_GI37_5784_MONOMER or MetaCyc_GI37_5935_MONOMER or MetaCyc_GI37_6039_MONOMER or MetaCyc_GI37_6055_MONOMER or MetaCyc_GI37_6068_MONOMER or MetaCyc_GI37_6069_MONOMER or MetaCyc_GI37_6070_MONOMER or MetaCyc_GI37_6146_MONOMER or MetaCyc_GI37_6160_MONOMER or MetaCyc_GI37_6177_MONOMER or MetaCyc_GI37_6185_MONOMER or MetaCyc_GI37_6200_MONOMER or MetaCyc_GI37_6224_MONOMER | -